Lipopolysaccharide biosynthesis in Firmicutes bacterium CAG:170 (metagenomic species pangenome msp_0361)
Subsystem of Gut microbiome atlas model msp_0361, a genome-scale metabolic model of Firmicutes bacterium CAG:170 (metagenomic species pangenome msp_0361). It holds 7 reactions.
The model file names no subsystems; reactions are grouped by the subsystem or pathway that their identifiers have in BiGG, VMH, KEGG or MetaCyc, so a group may be only a fragment of its pathway.

reaction | equation | compartment | EC | gene rule | PMID
rxn02331: 2-Dehydro-3-deoxy-D-octonate-8-phosphate | H2O + Phosphoenolpyruvate + D-Arabinose5-phosphate => Phosphate + H+ + 3-Deoxy-D-manno-octulosonate8-phosphate | cytosol | 2.5.1.55, 4.1.2.16 | - | -
rxn02405: CTP:3-deoxy-D-manno-octulosonate cytidylyltransferase | CTP + KDO => PPi + CMP-KDO | cytosol | 2.7.7.38 | - | -
rxn06723: UDP-3-O-(3-hydroxymyristoyl)glucosamine acyltransferase | UDP-3-O-(beta-hydroxymyristoyl)-D-glucosamine + HMA => H+ + UDP-2,3-bis(3-hydroxytetradecanoyl)glucosamine + ACP | cytosol | 2.3.1.- | - | -
rxn03130: UDP-2,3-bis(3-hydroxytetradecanoyl)glucosamine diphosphatase | H2O + UDP-2,3-bis(3-hydroxytetradecanoyl)glucosamine => UMP + Lipid X | cytosol | 3.6.1.- | - | -
rxn03159: UDP-2,3-bis(3-hydroxytetradecanoyl)-beta-D-glucosamine:2,3-bis-(3- | UDP-2,3-bis(3-hydroxytetradecanoyl)glucosamine + Lipid X <=> UDP + Lipid A disaccharide | cytosol | 2.4.1.182 | - | -
rxn03181: ATP:2,3,2',3'-tetrakis(3-hydroxytetradecanoyl)-D-glucosaminyl-beta- | ATP + Lipid A disaccharide => ADP + Lipid IV(A) | cytosol | 2.7.1.130 | - | -
rxn06729: (R)-3-Hydroxytetradecanoly-[acyl-carrier-protein]:UDP-N-acetyl- | UDP-N-acetylglucosamine + HMA => UDP-3-O-(beta-hydroxymyristoyl)-N-acetylglucosamine + ACP | cytosol | 2.3.1.129 | - | -